formate assimilation into 5,10-methylenetetrahydrofolate in Oribacterium sinus F0268
Subsystem of Generated by homology with MetaCyc database (JunGeng/Microbiota-D3), a genome-scale metabolic model of Oribacterium sinus F0268. It holds 3 reactions and 2 genes.

- ATP + formate + H4PteGlun <-> ADP + FORMYL-THF-GLU-N + phosphate in the system. formate--tetrahydrofolate ligase;formate:tetrahydrofolate ligase;formyltetrahydrofolate synthetase;formate:tetrahydropteroylpolyglutamate ligase;formate-tetrahydrofolate ligase (EC 6.3.4.3), encoded by WP_007155916.1. Rhea 20224; KEGG R00943.
- 5-10-METHENYL-THF-GLU-N + H2O <-> FORMYL-THF-GLU-N + H+ in the system. methenyl tetrahydrofolate cyclohydrolase;methenyltetrahydrofolate cyclohydrolase;5,10-methenyltetrahydrofolate 5-hydrolase (decyclizing);5,10-methenyl-tetrahydropteroyl-[gamma-Glu] 5-hydrolase (decyclizing) (EC 3.5.4.9), encoded by WP_007157845.1. Rhea 23703; KEGG R01655.
- (-)CH2H4folate + NADP+ <-> 5-10-METHENYL-THF-GLU-N + NADPH in the system. NADP-dependent methylene tetrahydrofolate dehydrogenase;NADP+-dependent methylenetetrahydrofolate dehydrogenase;NADP-dependent methylenetetrahydrofolate dehydrogenase;5,10-methylenetetrahydrofolate:NADP+ oxidoreductase (EC 1.5.1.5), encoded by WP_007157845.1. Rhea 22815; KEGG R01220.